A KEGG organism pathway
Organism: Buchnera aphidicola Sg (Schizaphis graminum) (Prokaryotes > Bacteria > Enterobacteria > Buchnera)
Projected from a reference pathway through KEGG orthologs, so not all of it need apply to this organism.

## Genes
- gapA (BUsg_287): glyceraldehyde 3-phosphate dehydrogenase [K00134; EC 1.2.1.12]

Name of this pathway: Pathogenic Escherichia coli infection - Buchnera aphidicola Sg (Schizaphis graminum)
KEGG pathway bas05130
Class: Human Diseases > Infectious disease: bacterial
